Carbon metabolism - Megasphaera stantonii
KEGG pathway meg01200
Organism: Megasphaera stantonii (Prokaryotes > Bacteria > other Bacillota > Megasphaera)
The steps and any description are KEGG's general ones. This genome's genes are matched to them by orthology.
Class: Pathway map

## Serine biosynthesis, glycerate-3P => serine (module M00020, complete in this genome)
1) 3-Phospho-D-glycerate => 3-Phosphonooxypyruvate. 3-Phospho-D-glycerate + NAD+ <=> 3-Phosphonooxypyruvate + NADH + H+ (R01513, EC 1.1.1.95). Catalysed by D-3-phosphoglycerate dehydrogenase / 2-oxoglutarate reductase: DKB62_05170, DKB62_08200, DKB62_08690.
2) 3-Phosphonooxypyruvate => O-Phospho-L-serine. O-Phospho-L-serine + 2-Oxoglutarate <=> 3-Phosphonooxypyruvate + L-Glutamate (R04173, EC 2.6.1.52). Catalysed by phosphoserine aminotransferase: DKB62_08685.
3) O-Phospho-L-serine => L-Serine. O-Phospho-L-serine + H2O <=> L-Serine + Orthophosphate (R00582, EC 3.1.3.3). Catalysed by phosphoserine phosphatase: DKB62_08695.

## Citrate cycle, first carbon oxidation, oxaloacetate => 2-oxoglutarate (module M00010, complete in this genome)
1) Oxaloacetate + Acetyl-CoA <=> Citrate. Citrate + CoA <=> Acetyl-CoA + H2O + Oxaloacetate (R00351, EC 2.3.3.1). Catalysed by citrate synthase: DKB62_06590.
2) Citrate => Isocitrate. Citrate <=> cis-Aconitate + H2O (R01325, EC 4.2.1.3). Catalysed by aconitate hydratase: DKB62_06585. Then: Isocitrate <=> cis-Aconitate + H2O (R01900, EC 4.2.1.3). Catalysed by aconitate hydratase: DKB62_06585. Alternatively: Citrate <=> Isocitrate (R01324, EC 4.2.1.3). Catalysed by aconitate hydratase: DKB62_06585.
3) Isocitrate <=> 2-Oxoglutarate. Isocitrate + NAD+ <=> 2-Oxoglutarate + CO2 + NADH + H+ (R00709, EC 1.1.1.41). Catalysed by isocitrate dehydrogenase (NAD+): DKB62_06595.

## Cysteine biosynthesis, serine => cysteine (module M00021, complete in this genome)
1) L-Serine => O-Acetyl-L-serine. L-Serine + Acetyl-CoA <=> O-Acetyl-L-serine + CoA (R00586, EC 2.3.1.30). Catalysed by serine O-acetyltransferase: cysE (DKB62_08530).
2) O-Acetyl-L-serine + Hydrogen sulfide => L-Cysteine. O-Acetyl-L-serine + Hydrogen sulfide <=> L-Cysteine + Acetate (R00897, EC 2.5.1.47). Catalysed by cysteine synthase: cysK (DKB62_08525).

## Phosphate acetyltransferase-acetate kinase pathway, acetyl-CoA => acetate (module M00579, complete in this genome)
1) Acetyl-CoA <=> Acetyl phosphate. Acetyl-CoA + Orthophosphate <=> CoA + Acetyl phosphate (R00230, EC 2.3.1.8). Catalysed by phosphate acetyltransferase: pta (DKB62_05900).
2) Acetyl phosphate <=> Acetate. ATP + Acetate <=> ADP + Acetyl phosphate (R00315, EC 2.7.2.1). Catalysed by acetate kinase: DKB62_10655.

## Reductive pentose phosphate cycle (Calvin cycle) (module M00165, partly present)
1) CO2 + D-Ribulose 1,5-bisphosphate => 3-Phospho-D-glycerate. Reaction R00024. No gene is listed for this step.
2) 3-Phospho-D-glycerate <=> 3-Phospho-D-glyceroyl phosphate. ATP + 3-Phospho-D-glycerate <=> ADP + 3-Phospho-D-glyceroyl phosphate (R01512, EC 2.7.2.3). Catalysed by phosphoglycerate kinase: pgk (DKB62_03450).
3) 3-Phospho-D-glyceroyl phosphate <=> D-Glyceraldehyde 3-phosphate. D-Glyceraldehyde 3-phosphate + Orthophosphate + NAD+ <=> 3-Phospho-D-glyceroyl phosphate + NADH + H+ (R01061, EC 1.2.1.12). Catalysed by glyceraldehyde 3-phosphate dehydrogenase (phosphorylating): gap (DKB62_03465).
4) D-Glyceraldehyde 3-phosphate <=> Glycerone phosphate (R01015, EC 5.3.1.1). Catalysed by triosephosphate isomerase (TIM): DKB62_03445.
5) D-Glyceraldehyde 3-phosphate + Glycerone phosphate <=> D-Fructose 1,6-bisphosphate. D-Fructose 1,6-bisphosphate <=> Glycerone phosphate + D-Glyceraldehyde 3-phosphate (R01068, EC 4.1.2.13). Catalysed by fructose-bisphosphate aldolase, class II: fba (DKB62_01540).
6) D-Fructose 1,6-bisphosphate => D-Fructose 6-phosphate. D-Fructose 1,6-bisphosphate + H2O <=> D-Fructose 6-phosphate + Orthophosphate (R00762, EC 3.1.3.11). Catalysed by fructose-1,6-bisphosphatase II: glpX (DKB62_08725).
7) D-Fructose 6-phosphate + D-Glyceraldehyde 3-phosphate <=> D-Erythrose 4-phosphate + D-Xylulose 5-phosphate (R01067, EC 2.2.1.1). Catalysed by transketolase: tkt (DKB62_08765), DKB62_10840, DKB62_10845, DKB62_11230, DKB62_11235.
8) D-Erythrose 4-phosphate + Glycerone phosphate => Sedoheptulose 1,7-bisphosphate. Sedoheptulose 1,7-bisphosphate <=> Glycerone phosphate + D-Erythrose 4-phosphate (R01829, EC 4.1.2.13). Catalysed by fructose-bisphosphate aldolase, class II: fba.
9) From the product of step 7: D-Erythrose 4-phosphate + D-Fructose 6-phosphate <=> Sedoheptulose 7-phosphate + D-Glyceraldehyde 3-phosphate. Reaction R08575. No gene is listed for this step.
10) From the product of step 8: Sedoheptulose 1,7-bisphosphate => Sedoheptulose 7-phosphate. Reaction R01845. No gene is listed for this step.
11) Sedoheptulose 7-phosphate + D-Glyceraldehyde 3-phosphate <=> D-Ribose 5-phosphate + D-Xylulose 5-phosphate (R01641, EC 2.2.1.1). Catalysed by transketolase: tkt, DKB62_10840, DKB62_10845, DKB62_11230, DKB62_11235.
12) D-Ribose 5-phosphate <=> D-Ribulose 5-phosphate (R01056, EC 5.3.1.6). Catalysed by ribose 5-phosphate isomerase B: rpiB (DKB62_03100).
13) From the product of step 11: D-Xylulose 5-phosphate <=> D-Ribulose 5-phosphate. D-Ribulose 5-phosphate <=> D-Xylulose 5-phosphate (R01529, EC 5.1.3.1). Catalysed by ribulose-phosphate 3-epimerase: DKB62_00425.
14) D-Ribulose 5-phosphate => D-Ribulose 1,5-bisphosphate. Reaction R01523. No gene is listed for this step.

## Glycolysis (Embden-Meyerhof pathway), glucose => pyruvate (module M00001, partly present)
1) alpha-D-Glucose => alpha-D-Glucose 6-phosphate. ATP + alpha-D-Glucose <=> ADP + alpha-D-Glucose 6-phosphate (R01786, EC 2.7.1.1). Catalysed by hexokinase: DKB62_07765.
2) alpha-D-Glucose 6-phosphate <=> D-Fructose 6-phosphate (R13199, EC 5.3.1.9). Catalysed by glucose-6-phosphate isomerase: DKB62_04510.
3) D-Fructose 6-phosphate => D-Fructose 1,6-bisphosphate. ATP + D-Fructose 6-phosphate <=> ADP + D-Fructose 1,6-bisphosphate (R00756, EC 2.7.1.11). Catalysed by 6-phosphofructokinase 1: DKB62_00715.
4) D-Fructose 1,6-bisphosphate <=> Glycerone phosphate + D-Glyceraldehyde 3-phosphate. Reaction R01068 (fba), as in step 5 of module M00165.
5) Glycerone phosphate <=> D-Glyceraldehyde 3-phosphate. Reaction R01015 (DKB62_03445), as in step 4 of module M00165.
6) D-Glyceraldehyde 3-phosphate <=> 3-Phospho-D-glyceroyl phosphate. Reaction R01061 (gap), as in step 3 of module M00165.
7) 3-Phospho-D-glyceroyl phosphate <=> 3-Phospho-D-glycerate. Reaction R01512 (pgk), as in step 2 of module M00165.
8) 3-Phospho-D-glycerate <=> 2-Phospho-D-glycerate. 2-Phospho-D-glycerate <=> 3-Phospho-D-glycerate (R01518, EC 5.4.2.11, 5.4.2.12). Catalysed by 2,3-bisphosphoglycerate-independent phosphoglycerate mutase: DKB62_03460; 2,3-bisphosphoglycerate-dependent phosphoglycerate mutase: DKB62_03500.
9) 2-Phospho-D-glycerate <=> Phosphoenolpyruvate. Reaction R00658. No gene is listed for this step.
10) Phosphoenolpyruvate => Pyruvate. ATP + Pyruvate <=> ADP + Phosphoenolpyruvate (R00200, EC 2.7.1.40). Catalysed by pyruvate kinase: pyk (DKB62_04600).

## Pentose phosphate pathway (Pentose phosphate cycle) (module M00004, partly present)
1) beta-D-Glucose 6-phosphate => D-Glucono-1,5-lactone 6-phosphate. Reaction R02736 or R10907. No gene is listed for this step.
2) D-Glucono-1,5-lactone 6-phosphate => 6-Phospho-D-gluconate. Reaction R02035. No gene is listed for this step.
3) 6-Phospho-D-gluconate => D-Ribulose 5-phosphate. 6-Phospho-D-gluconate + NADP+ <=> D-Ribulose 5-phosphate + CO2 + NADPH + H+ (R01528, EC 1.1.1.44). Catalysed by 6-phosphogluconate dehydrogenase: DKB62_12400. Alternatively: 6-Phospho-D-gluconate + NAD+ <=> D-Ribulose 5-phosphate + CO2 + NADH + H+ (R10221, EC 1.1.1.343). Catalysed by 6-phosphogluconate dehydrogenase: DKB62_12400.
4) D-Ribulose 5-phosphate <=> D-Xylulose 5-phosphate. Reaction R01529 (DKB62_00425), as in step 13 of module M00165.
5) From the product of step 3: D-Ribulose 5-phosphate <=> D-Ribose 5-phosphate. Reaction R01056 (rpiB), as in step 12 of module M00165.
6) D-Ribose 5-phosphate + D-Xylulose 5-phosphate <=> Sedoheptulose 7-phosphate + D-Glyceraldehyde 3-phosphate. Reaction R01641 (tkt, DKB62_10840, DKB62_10845, DKB62_11230, DKB62_11235), as in step 11 of module M00165.
7) Sedoheptulose 7-phosphate + D-Glyceraldehyde 3-phosphate <=> D-Erythrose 4-phosphate + D-Fructose 6-phosphate. Reaction R08575. No gene is listed for this step.
8) D-Erythrose 4-phosphate + D-Xylulose 5-phosphate <=> D-Fructose 6-phosphate + D-Glyceraldehyde 3-phosphate. Reaction R01067 (tkt, DKB62_10840, DKB62_10845, DKB62_11230, DKB62_11235), as in step 7 of module M00165.
9) D-Fructose 6-phosphate <=> alpha-D-Glucose 6-phosphate. Reaction R13199 (DKB62_04510), as in step 2 of module M00001.
10) alpha-D-Glucose 6-phosphate <=> beta-D-Glucose 6-phosphate (R02739, EC 5.3.1.9). Catalysed by glucose-6-phosphate isomerase: DKB62_04510.

## Semi-phosphorylative Entner-Doudoroff pathway, gluconate => glycerate-3P (module M00308, partly present)
1) D-Gluconic acid => 2-Dehydro-3-deoxy-D-gluconate. Reaction R01538. No gene is listed for this step.
2) 2-Dehydro-3-deoxy-D-gluconate => 2-Dehydro-3-deoxy-6-phospho-D-gluconate. ATP + 2-Dehydro-3-deoxy-D-gluconate <=> ADP + 2-Dehydro-3-deoxy-6-phospho-D-gluconate (R01541, EC 2.7.1.45). Catalysed by 2-dehydro-3-deoxygluconokinase: DKB62_05090, DKB62_07125.
3) 2-Dehydro-3-deoxy-6-phospho-D-gluconate <=> D-Glyceraldehyde 3-phosphate + Pyruvate (R05605, EC 4.1.2.14). Catalysed by 2-dehydro-3-deoxyphosphogluconate aldolase / (4S)-4-hydroxy-2-oxoglutarate aldolase: DKB62_08115.
4) D-Glyceraldehyde 3-phosphate <=> 3-Phospho-D-glyceroyl phosphate. Reaction R01061 (gap), as in step 3 of module M00165.
5) 3-Phospho-D-glyceroyl phosphate <=> 3-Phospho-D-glycerate. Reaction R01512 (pgk), as in step 2 of module M00165.

## Further reactions
* Acetyl-CoA => Malonyl-CoA. ATP + Acetyl-CoA + HCO3- <=> ADP + Orthophosphate + Malonyl-CoA (R00742, EC 6.4.1.2). Catalysed by acetyl-CoA carboxylase, biotin carboxylase subunit: accC (DKB62_05775); acetyl-CoA carboxylase biotin carboxyl carrier protein: accB (DKB62_05780).
* Fumarate <=> (S)-Malate. (S)-Malate <=> Fumarate + H2O (R01082, EC 4.2.1.2). Catalysed by fumarate hydratase, class II: fumC (DKB62_01630).
* 4-Hydroxybutyryl-CoA <=> Crotonoyl-CoA. 4-Hydroxybutyryl-CoA <=> Crotonoyl-CoA + H2O (R10782, EC 4.2.1.120). Catalysed by 4-hydroxybutyryl-CoA dehydratase / vinylacetyl-CoA-Delta-isomerase: DKB62_02945, DKB62_07650.
* Crotonoyl-CoA <=> (S)-3-Hydroxybutanoyl-CoA. (S)-3-Hydroxybutanoyl-CoA <=> Crotonoyl-CoA + H2O (R03026, EC 4.2.1.150). Catalysed by short-chain-enoyl-CoA hydratase: DKB62_06155, DKB62_06335, DKB62_11845.
* Acetoacetyl-CoA <=> Acetyl-CoA. 2 Acetyl-CoA <=> CoA + Acetoacetyl-CoA (R00238, EC 2.3.1.9). Catalysed by acetyl-CoA C-acetyltransferase: DKB62_10320, DKB62_10335.
* Acetyl-CoA <=> Pyruvate. 2 Reduced ferredoxin + Acetyl-CoA + CO2 + 2 H+ <=> 2 Oxidized ferredoxin + Pyruvate + CoA (R01196, EC 1.2.7.1, 1.2.7.11). Catalysed by pyruvate ferredoxin oxidoreductase delta subunit: DKB62_10570; pyruvate ferredoxin oxidoreductase gamma subunit: DKB62_10565; 2-oxoglutarate/2-oxoacid ferredoxin oxidoreductase subunit alpha: DKB62_07945; 2-oxoglutarate/2-oxoacid ferredoxin oxidoreductase subunit beta: DKB62_07950; pyruvate-ferredoxin/flavodoxin oxidoreductase: nifJ (DKB62_02645), nifJ (DKB62_02820), nifJ (DKB62_03505), nifJ (DKB62_04025).
* Pyruvate => Phosphoenolpyruvate. ATP + Pyruvate + H2O <=> AMP + Phosphoenolpyruvate + Orthophosphate (R00199, EC 2.7.9.2). Catalysed by pyruvate, water dikinase: DKB62_04590.
* (R)-3-Hydroxybutanoyl-CoA <=> Crotonoyl-CoA. (R)-3-Hydroxybutanoyl-CoA <=> Crotonoyl-CoA + H2O (R03027, EC 4.2.1.55). Catalysed by 3-hydroxybutyryl-CoA dehydratase: DKB62_02810, DKB62_04045, DKB62_04060, DKB62_07640.
* Acetyl-CoA <=> Pyruvate. Pyruvate + CoA + Oxidized flavodoxin <=> Acetyl-CoA + CO2 + Reduced flavodoxin (R10866, EC 1.2.8.1). Catalysed by pyruvate-ferredoxin/flavodoxin oxidoreductase: nifJ.
* Pyruvate => Oxaloacetate. ATP + Pyruvate + HCO3- <=> ADP + Orthophosphate + Oxaloacetate (R00344, EC 6.4.1.1). Catalysed by pyruvate carboxylase: DKB62_04835.
* Succinyl-CoA <=> 2-Oxoglutarate. 2 Reduced ferredoxin + Succinyl-CoA + CO2 + 2 H+ <=> 2 Oxidized ferredoxin + 2-Oxoglutarate + CoA (R01197, EC 1.2.7.11, 1.2.7.3). Catalysed by 2-oxoglutarate/2-oxoacid ferredoxin oxidoreductase subunit alpha: DKB62_07945; 2-oxoglutarate/2-oxoacid ferredoxin oxidoreductase subunit beta: DKB62_07950; 2-oxoglutarate ferredoxin oxidoreductase subunit delta: DKB62_07940; 2-oxoglutarate ferredoxin oxidoreductase subunit gamma: DKB62_07955.
* (S)-Malate <=> Pyruvate. (S)-Malate + NAD+ <=> Pyruvate + CO2 + NADH + H+ (R00214, EC 1.1.1.38). Catalysed by malate dehydrogenase (oxaloacetate-decarboxylating): DKB62_00055.
* CO2 => Formate. CO2 + Hydrogen <=> Formate (R12754, EC 1.17.98.5). Catalysed by formate dehydrogenase (hydrogenase) / hydrogen-dependent carbon dioxide reductase: DKB62_04700.
* Formate + Tetrahydrofolate => 10-Formyltetrahydrofolate. Tetrahydrofolate + Formate + ATP <=> ADP + Orthophosphate + 10-Formyltetrahydrofolate (R00943, EC 6.3.4.3). Catalysed by formate--tetrahydrofolate ligase: DKB62_02590.
* 10-Formyltetrahydrofolate => 5,10-Methenyltetrahydrofolate. 5,10-Methenyltetrahydrofolate + H2O <=> 10-Formyltetrahydrofolate + H+ (R01655, EC 3.5.4.9). Catalysed by methylenetetrahydrofolate dehydrogenase (NADP+) / methenyltetrahydrofolate cyclohydrolase: DKB62_03515; methenyltetrahydrofolate cyclohydrolase: DKB62_02585.
* 5,10-Methenyltetrahydrofolate => 5,10-Methylenetetrahydrofolate. 5,10-Methylenetetrahydrofolate + NADP+ <=> 5,10-Methenyltetrahydrofolate + NADPH (R01220, EC 1.5.1.5). Catalysed by methylenetetrahydrofolate dehydrogenase (NADP+) / methenyltetrahydrofolate cyclohydrolase: DKB62_03515.
* 5,10-Methylenetetrahydrofolate => 5-Methyltetrahydrofolate. 5-Methyltetrahydrofolate + NAD+ <=> 5,10-Methylenetetrahydrofolate + NADH + H+ (R07168, EC 1.5.1.54). Catalysed by methylenetetrahydrofolate reductase (NADH): metF (DKB62_05535).
* Propanoyl-CoA => Propenoyl-CoA. Electron-transferring flavoprotein + Propanoyl-CoA <=> Reduced electron-transferring flavoprotein + Propenoyl-CoA (R04432, EC 1.3.8.1). Catalysed by butyryl-CoA dehydrogenase: DKB62_02815, DKB62_04105, DKB62_06330, DKB62_06500, DKB62_11425.
* Oxaloacetate => Phosphoenolpyruvate. ATP + Oxaloacetate <=> ADP + Phosphoenolpyruvate + CO2 (R00341, EC 4.1.1.49). Catalysed by phosphoenolpyruvate carboxykinase (ATP): pckA (DKB62_02735).
* D-Ribose 5-phosphate <=> 5-Phospho-alpha-D-ribose 1-diphosphate. ATP + D-Ribose 5-phosphate <=> AMP + 5-Phospho-alpha-D-ribose 1-diphosphate (R01049, EC 2.7.6.1). Catalysed by ribose-phosphate pyrophosphokinase: DKB62_05225.
* Butanoyl-CoA => Crotonoyl-CoA. Butanoyl-CoA + FAD <=> FADH2 + Crotonoyl-CoA (R01175, EC 1.3.8.1). Catalysed by butyryl-CoA dehydrogenase: DKB62_02815, DKB62_04105, DKB62_06330, DKB62_06500, DKB62_11425.
* (S)-3-Hydroxybutanoyl-CoA <=> Acetoacetyl-CoA. (S)-3-Hydroxybutanoyl-CoA + NADP+ <=> Acetoacetyl-CoA + NADPH + H+ (R01976, EC 1.1.1.157). Catalysed by 3-hydroxybutyryl-CoA dehydrogenase: DKB62_11840.
* alpha-D-Glucose 6-phosphate <=> beta-D-Fructose 6-phosphate (R02740, EC 5.3.1.9). Catalysed by glucose-6-phosphate isomerase: DKB62_04510.
* L-Serine => Ammonia + Pyruvate. L-Serine <=> Pyruvate + Ammonia (R00220, EC 4.3.1.17, 4.3.1.19). Catalysed by L-serine dehydratase: sdaAA (DKB62_04235), sdaAB (DKB62_04240); threonine dehydratase: DKB62_10480.
* D-Gluconic acid => 6-Phospho-D-gluconate. ATP + D-Gluconic acid <=> ADP + 6-Phospho-D-gluconate (R01737, EC 2.7.1.12). Catalysed by gluconokinase: DKB62_12395.

## Modules complete in this genome
* Serine biosynthesis, glycerate-3P => serine (M00020)
* Cysteine biosynthesis, serine => cysteine (M00021)
* Citrate cycle, first carbon oxidation, oxaloacetate => 2-oxoglutarate (M00010)
* PRPP biosynthesis, ribose-5P => PRPP (M00005)
* Phosphate acetyltransferase-acetate kinase pathway, acetyl-CoA => acetate (M00579)
* Pyruvate oxidation, pyruvate => acetyl-CoA (M00307)
